Path2Models BMID000000142542: Pyrimidine metabolism
Organism: Marinobacter hydrocarbonoclasticus ATCC 49840
42 reactions and 43 genes.
The model assigns no subsystems; reactions are grouped by the KEGG pathway of their KEGG reaction, so a group may be only a fragment of its pathway. Arrows are two-way because the pipeline did not curate directions.

- UDP + ADP <=> ATP + UMP(2-) in the intracellular. ATP:UMP phosphotransferase (EC 2.7.4.14, 2.7.4.22, 2.7.4.25, 2.7.4.4), encoded by pyrH or cmk.
- uracil + 5-phosphoribosyl diphosphate <=> diphosphate(3-) + UMP(2-) in the intracellular. UMP:diphosphate phospho-alpha-D-ribosyltransferase (EC 2.4.2.9), encoded by upp or pyrR.
- orotate + 5-phosphoribosyl diphosphate <=> diphosphate(3-) + orotidine 5'-phosphate(3-) in the intracellular. Orotidine-5'-phosphate:diphosphate phospho-alpha-D-ribosyl-transferase (EC 2.4.2.10), encoded by pyrE.
- H(+) + orotidine 5'-phosphate(3-) <=> CO(2) + UMP(2-) in the intracellular. orotidine-5'-phosphate carboxy-lyase (UMP-forming) (EC 4.1.1.23), encoded by pyrF.
- H2O + UMP(2-) <=> uridine + phosphate in the intracellular. Uridine 5'-monophosphate phosphohydrolase (EC 3.1.3.1, 3.1.3.2, 3.1.3.25, 3.1.3.31, 3.1.3.5, 3.1.4.16), encoded by yfbR or nadN or surE.
- H2O + UDP-D-glucose(2-) <=> 2 H(+) + UMP(2-) + alpha-D-glucose 1-phosphate(2-) in the intracellular. UDP-glucose glucophosphohydrolase (EC 3.6.1.45, 3.6.1.8, 3.6.1.9), encoded by mazG.
- H(+) + diphosphate(3-) + UMP(2-) <=> UTP (3-) + H2O in the intracellular. Uridine triphosphate pyrophosphohydrolase (EC 3.1.3.31, 3.1.4.1, 3.6.1.19, 3.6.1.23, 3.6.1.8, 3.6.1.9), encoded by mazG or rdgB.
- diphosphate(3-) + A 3'-phosphopolynucleotide <=> UTP (3-) + A 3'-phosphopolynucleotide in the intracellular. UTP:RNA uridylyltransferase (EC 2.7.7.48, 2.7.7.52, 2.7.7.6), encoded by rpoZ or rpoB or rpoC or MARHY_RS02920.
- UDP + A 3'-phosphopolynucleotide <=> A 3'-phosphopolynucleotide + phosphate in the intracellular. polyribonucleotide:phosphate uridylyltransferase (EC 2.7.7.8), encoded by pnp.
- A 3'-phosphopolynucleotide + CTP(3-) <=> diphosphate(3-) + A 3'-phosphopolynucleotide in the intracellular. CTP:RNA cytidylyltransferase (DNA-directed) (EC 2.7.7.48, 2.7.7.6), encoded by rpoZ or rpoB or rpoC or MARHY_RS02920.
- CDP + A 3'-phosphopolynucleotide <=> A 3'-phosphopolynucleotide + phosphate in the intracellular. polyribonucleotide:phosphate cytidylyltransferase (EC 2.7.7.8), encoded by pnp.
- diphosphate(3-) + DNA <=> dCTP(3-) + DNA in the intracellular. Deoxycytidine triphosphate:DNA deoxynucleotidyltransferase (DNA-directed) (EC 2.7.7.7), encoded by dnaN or MARHY_RS01005 or polA or dnaX or holB or dnaQ or MARHY_RS11060 or dnaE or MARHY_RS11355 or holA or MARHY_RS15100.
- H(+) + ATP + dCDP <=> dCTP(3-) + ADP in the intracellular. ATP:dCDP phosphotransferase (EC 2.7.4.6), encoded by ndk.
- H(+) + H2O + dCTP(3-) <=> NH4(+) + dUTP(3-) in the intracellular. dCTP aminohydrolase (EC 3.5.4.13, 3.5.4.14), encoded by dcd.
- H2O + dUTP(3-) <=> H(+) + diphosphate(3-) + dUMP in the intracellular. dUTP nucleotidohydrolase (EC 3.6.1.19, 3.6.1.23), encoded by dut or rdgB.
- dUDP + ADP <=> dUMP + ATP in the intracellular. ATP:dUMP phosphotransferase (EC 2.7.4.14, 2.7.4.22, 2.7.4.25, 2.7.4.4, 2.7.4.9, 2.7.4.-), encoded by tmk.
- (6R)-5,10-methylenetetrahydrofolate + dUMP <=> dTMP + dihydrofolate(2-) in the intracellular. 5,10-Methylenetetrahydrofolate:dUMP C-methyltransferase (EC 2.1.1.45), encoded by MARHY_RS03900.
- dTDP + ADP <=> dTMP + ATP in the intracellular. ATP:dTMP phosphotransferase (EC 2.7.4.12, 2.7.4.9), encoded by tmk.
- H2O + dTMP <=> thymidine + phosphate in the intracellular. Thymidylate 5'-phosphohydrolase (EC 3.1.3.35, 3.1.3.5), encoded by yfbR or nadN or surE.
- diphosphate(3-) + DNA <=> dTTP(3-) + DNA in the intracellular. deoxythymidine triphosphate:DNA deoxynucleotidyltransferase (DNA-directed) (EC 2.7.7.7), encoded by dnaN or MARHY_RS01005 or polA or dnaX or holB or dnaQ or MARHY_RS11060 or dnaE or MARHY_RS11355 or holA or MARHY_RS15100.
- H(+) + dTDP + ATP <=> dTTP(3-) + ADP in the intracellular. ATP:dTDP phosphotransferase (EC 2.7.4.6), encoded by ndk.
- H2O + CTP(3-) <=> H(+) + diphosphate(3-) + CMP in the intracellular. CTP diphosphohydrolase (diphosphate-forming) (EC 3.6.1.-, 3.6.1.19, 3.6.1.8), encoded by mazG.
- H(+) + ATP + dUDP <=> dUTP(3-) + ADP in the intracellular. ATP:dUDP phosphotransferase (EC 2.7.4.6), encoded by ndk.
- H(+) + H2O + CTP(3-) <=> UTP (3-) + NH4(+) in the intracellular. CTP aminohydrolase (EC 3.5.4.13), encoded by dcd.
- 2 H(+) + CTP(3-) + ADP + phosphate <=> UTP (3-) + NH4(+) + ATP in the intracellular. UTP:ammonia ligase (ADP-forming) (EC 6.3.4.2), encoded by pyrG.
- H(+) + UDP + ATP <=> UTP (3-) + ADP in the intracellular. ATP:UDP phosphotransferase (EC 2.7.4.6), encoded by ndk.
- 2 H(+) + CTP(3-) + ADP + L-glutamate + phosphate <=> UTP (3-) + H2O + ATP + L-glutamine zwitterion in the intracellular. UTP:L-glutamine amido-ligase (ADP-forming) (EC 6.3.4.2), encoded by pyrG.
- H2O + 2 ATP + L-glutamine zwitterion + bicarbonate <=> 2 H(+) + carbamoyl phosphate(2-) + 2 ADP + L-glutamate + phosphate in the intracellular. hydrogen-carbonate:L-glutamine amido-ligase (ADP-forming, carbamate-phosphorylating) (EC 6.3.5.5), encoded by carB or carA.
- H(+) + N-carbamoyl-L-aspartate(2-) + phosphate <=> carbamoyl phosphate(2-) + L-aspartate(1-) in the intracellular. carbamoyl-phosphate:L-aspartate carbamoyltransferase (EC 2.1.3.2), encoded by MARHY_RS17450.
- orotate + succinate(2-) <=> (S)-dihydroorotate + fumarate(2-) in the intracellular. (S)-dihydroorotate:fumarate oxidoreductase (EC 1.3.98.1), encoded by MARHY_RS10650.
- H2O + (S)-dihydroorotate <=> H(+) + N-carbamoyl-L-aspartate(2-) in the intracellular. (S)-dihydroorotate amidohydrolase (EC 3.5.2.3), encoded by pyrC or MARHY_RS17445.
- orotate + a quinol <=> a quinone + (S)-dihydroorotate in the intracellular. (S)-dihydroorotate:quinone oxidoreductase (EC 1.3.5.2), encoded by MARHY_RS10650.
- H(+) + NADH(2-) + orotate <=> (S)-dihydroorotate + NAD(+) in the intracellular. (S)-dihydroorotate:NAD+ oxidoreductase (EC 1.3.1.14, 1.3.3.2, 1.3.99.11), encoded by MARHY_RS10650.
- H(+) + CDP + ATP <=> CTP(3-) + ADP in the intracellular. ATP:CDP phosphotransferase (EC 2.7.4.3, 2.7.4.6), encoded by ndk.
- CDP + ADP <=> ATP + CMP in the intracellular. ATP:CMP phosphotransferase (EC 2.7.4.14, 2.7.4.25, 2.7.4.3), encoded by cmk.
- H2O + CMP <=> cytidine + phosphate in the intracellular. Cytidine-5'-monophosphate phosphohydrolase (EC 3.1.3.1, 3.1.3.2, 3.1.3.5), encoded by yfbR or nadN or surE.
- thioredoxin + UDP <=> thioredoxin disulfide + H2O + dUDP in the intracellular. 2'-Deoxyuridine 5'-diphosphate:oxidized-thioredoxin 2'-oxidoreductase (EC 1.17.4.1), encoded by MARHY_RS10445 or MARHY_RS18800 or MARHY_RS18110.
- H(+) + thioredoxin disulfide + NADPH <=> thioredoxin + NADP(+) in the intracellular. NADPH:oxidized-thioredoxin oxidoreductase (EC 1.6.4.5, 1.8.1.9), encoded by trxB.
- thioredoxin + CDP <=> thioredoxin disulfide + H2O + dCDP in the intracellular. 2'-Deoxycytidine diphosphate:oxidized-thioredoxin 2'-oxidoreductase (EC 1.17.4.1), encoded by MARHY_RS10445 or MARHY_RS18800 or MARHY_RS18110.
- dCDP + ADP <=> dCMP(2-) + ATP in the intracellular. ATP:dCMP phosphotransferase (EC 2.7.4.14, 2.7.4.25, 2.7.4.-), encoded by cmk.
- H2O + dCMP(2-) <=> 2'-deoxycytidine + phosphate in the intracellular. 2'-Deoxycytidine 5'-monophosphate phosphohydrolase (EC 3.1.3.-, 3.1.3.5), encoded by yfbR or nadN or surE.
- H2O + dCDP <=> H(+) + dCMP(2-) + phosphate in the intracellular. dCDP nucleotidohydrolase (EC 3.6.1.12, 3.6.1.15, 3.6.1.19, 3.6.1.6, 3.6.1.9), encoded by cmk.

Genes: MARHY_RS10445, MARHY_RS18800, MARHY_RS18110, pyrH, cmk, carB, carA, MARHY_RS17450, pyrC, MARHY_RS17445, MARHY_RS10650, pyrE, pnp, rpoZ, rpoB, rpoC, MARHY_RS02920, ndk, dcd, pyrG, upp, pyrR, yfbR, nadN, surE, trxB, dnaN, MARHY_RS01005, polA, dnaX, holB, dnaQ, MARHY_RS11060, dnaE, MARHY_RS11355, holA, MARHY_RS15100, dut, rdgB, tmk, MARHY_RS03900, pyrF, mazG